AGORA2 Pseudomonas aeruginosa 9BR: Folate metabolism
Organism: Pseudomonas aeruginosa 9BR
30 reactions and 39 genes.
Reactions are grouped by the subsystem they have in other AGORA2 strains.

reaction | equation | compartment | EC | gene rule | PMID
ADCS: 4-amino-4-deoxychorismate synthase | chorismate + L-glutamine => 4-amino-4-deoxychorismate + L-glutamate | cytoplasm | 2.6.1.85 | 1051005.3.1909_22.peg or 1051005.3.721_21.peg | -
ADCL: 4-aminobenzoate synthase | 4-amino-4-deoxychorismate => 4-Aminobenzoate + H+ + Pyruvate | cytoplasm | 4.1.3.38 | 1051005.3.3466.peg | -
DHPS: dihydropteroate synthase | 2-Amino-4-hydroxy-6-hydroxymethyl-7,8-dihydropteridine + 4-Aminobenzoate => Dihydropteroate + H2O | cytoplasm | 2.5.1.15 | WP_019396004.1 or GW5_RS0127750 | -
DHFS: dihydrofolate synthase | ATP + Dihydropteroate + L-glutamate => ADP + 7,8-Dihydrofolate + H+ + phosphate | cytoplasm | 6.3.2.12 | 1051005.3.3618_11_19.peg | -
DHFOR2: dihydrofolate reductase | 7,8-Dihydrofolate + NADP+ <=> Folate + NADPH | cytoplasm | 1.5.1.3 | GW5_RS0119945 or WP_003084430.1 or GW5_RS0101805 | -
DHFR: Dihydrofolate Reductase | 7,8-Dihydrofolate + H+ + NADPH <=> NADP+ + 5,6,7,8-Tetrahydrofolate | cytoplasm | 1.5.1.3 | 1051005.3.366_12.peg or 1051005.3.3991_12.peg | -
5MTHFGLUNFT: 5-Formyltetrahydrofolate:L-glutamate N-formiminotransferase | 5-formyltetrahydrofolate(2-) + L-glutamate <=> H+ + N-Formyl-L-glutamate + 5,6,7,8-Tetrahydrofolate | cytoplasm | - | GW5_RS0100120 or WP_019725667.1 | -
FPGS_tm: TetrahydrofolateL-glutamate gamma-ligase (ADP-forming) | ATP + L-glutamate + 5,6,7,8-Tetrahydrofolate => ADP + H+ + phosphate + Tetrahydrofolyl-[Glu](2) | cytoplasm | 6.3.2.17 | 1051005.3.3618_11_19.peg | -
GLUFORT: Glutamate formiminotransferase (EC 2.1.2.5) @ Glutamate formyltransferase | 5-Formiminotetrahydrofolate + L-glutamate <=> N-Formimidoyl-L-glutamate + H+ + 5,6,7,8-Tetrahydrofolate | cytoplasm | 2.1.2.5 | GW5_RS0100120 or WP_019725667.1 | -
GLYCL: Glycine Cleavage System | Glycine + NAD+ + 5,6,7,8-Tetrahydrofolate => CO2 + 5,10-Methylenetetrahydrofolate + NADH + Ammonium | cytoplasm | 2.1.2.10 | WP_016851912.1 or GW5_RS0105390 | -
METFR: methylenetetrahydrofolate reductase NADPH2 | 5-Methyltetrahydrofolate + NADP+ <=> 2 H+ + 5,10-Methylenetetrahydrofolate + NADPH | cytoplasm | 1.5.1.20 | GW5_RS0102215 | -
MTHFD: Methylenetetrahydrofolate Dehydrogenase (NADP) | 5,10-Methylenetetrahydrofolate + NADP+ <=> 5,10-Methenyltetrahydrofolate + NADPH | cytoplasm | 1.5.1.5 | GW5_RS0109840 and GW5_RS0109840 | -
FOMETR: aminomethyltransferase | 5-formyltetrahydrofolate(2-) + H+ <=> H2O + 5,10-Methenyltetrahydrofolate | cytoplasm | - | GW5_RS0105390 or WP_016851912.1 | -
MTHFC: Methenyltetrahydrofolate Cyclohydrolase | H2O + 5,10-Methenyltetrahydrofolate <=> 10-Formyltetrahydrofolate + H+ | cytoplasm | 3.5.4.9 | GW5_RS0109840 and GW5_RS0109840 | -
FPGS7: Folylpolyglutamate Synthetase (10Fthf) | 10-Formyltetrahydrofolate + ATP + 4 L-glutamate => 10-formyltetrahydrofolate-[Glu](5) + ADP + 3 H2O + H+ + phosphate | cytoplasm | 6.3.2.17 | GW5_RS0118210 and GW5_RS0118210 | -
FTHFD: formyltetrahydrofolate deformylase | 10-Formyltetrahydrofolate + H2O => Formate + H+ + 5,6,7,8-Tetrahydrofolate | cytoplasm | 3.5.1.10 | WP_003096786.1 or GW5_RS0124850 or WP_003101174.1 or GW5_RS0131260 | -
FDHFL: Formate:dihydrofolate ligase (ADP-forming) | ATP + 7,8-Dihydrofolate + Formate <=> 10-Formyldihydrofolate + ADP + phosphate | cytoplasm | - | WP_003111415.1 | -
THFHL: rxn03005 | N2-Formyl-N1-(5-phospho-D-ribosyl)glycinamide + 2 H+ + 5,6,7,8-Tetrahydrofolate <=> N1-(5-Phospho-D-ribosyl)glycinamide + H2O + 5,10-Methenyltetrahydrofolate | cytoplasm | - | GW5_RS0105390 or WP_016851912.1 | -
FOLD3: dihydropteroate synthase | 2-Amino-4-hydroxy-6-hydroxymethyl-7,8-dihydropteridine diphosphate + 4-Aminobenzoate => Dihydropteroate + Diphosphate | cytoplasm | 2.5.1.15 | 1051005.3.2969.peg or 1051005.3.2976.peg or 1051005.3.5506.peg | -
AKP1: alkaline phosphatase (Dihydroneopterin) | 7,8-dihydroneopterin 3-triphosphate(4-) + 3 H2O => Dihydroneopterin + 2 H+ + 3 phosphate | cytoplasm | 3.1.3.1 | WP_003112133.1 or GW5_RS0119195 or WP_003104245.1 | -
DHNPA: dihydroneopterin aldolase | Dihydroneopterin => 2-Amino-4-hydroxy-6-hydroxymethyl-7,8-dihydropteridine + glycolaldehyde | cytoplasm | 4.1.2.25 | 1051005.3.658_7.peg | -
HPPK: 2-amino-4-hydroxy-6-hydroxymethyldihydropteridine diphosphokinase | 2-Amino-4-hydroxy-6-hydroxymethyl-7,8-dihydropteridine + ATP => 2-Amino-4-hydroxy-6-hydroxymethyl-7,8-dihydropteridine diphosphate + AMP + H+ | cytoplasm | 2.7.6.3 | 1051005.3.5483.peg or 1051005.3.659.peg | -
DAPMDH: Meso-diaminopimelate D-dehydrogenase | meso-2,6-Diaminoheptanedioate + H2O + NADP+ <=> H+ + L-2-Amino-6-oxopimelate + NADPH + Ammonium | cytoplasm | 1.4.1.16 | 1051005.3.6066.peg | -
DNTPPA: Dihydroneopterin triphosphate pyrophosphatase | 7,8-dihydroneopterin 3-triphosphate(4-) + H2O => Dihydroneopterin monophosphate + H+ + Diphosphate | cytoplasm | 3.6.1.- | - | -
DNMPPA: Dihydroneopterin monophosphate dephosphorylase | Dihydroneopterin monophosphate + H2O => Dihydroneopterin + phosphate | cytoplasm | 3.6.1.- | - | -
FTHFCL: 5-Formethyltetrahydrofolate Cyclo-Ligase | 5-formyltetrahydrofolate(2-) + ATP => ADP + 5,10-Methenyltetrahydrofolate + phosphate | cytoplasm | 6.3.3.2 | WP_003118040.1 or GW5_RS0130260 or WP_003084901.1 | -
r0120: GTP 7, 8-8, 9-Dihydrolase | GTP + H2O => Formamidopyrimidine nucleoside triphosphate | cytoplasm | 3.5.4.16 | GW5_RS0119950 or GW5_RS0109205 or GW5_RS0131865 | -
r0775: Formamidopyrimidine Nucleoside Triphosphate 7, 8-8, 9-Dihydrolase | Formamidopyrimidine nucleoside triphosphate + H2O => 2,5-Diaminopyrimidine nucleoside triphosphate + Formate + H+ | cytoplasm | 3.5.4.16 | GW5_RS0109205 or GW5_RS0119950 or GW5_RS0131865 | -
r0777: GTP 7, 8-8, 9-Dihydrolase | 2,5-Diaminopyrimidine nucleoside triphosphate => 2,5-Diamino-6-(5-triphosphoryl-3,4-trihydroxy-2-oxopentyl)- amino-4-oxopyrimidine | cytoplasm | 3.5.4.16 | GW5_RS0119950 or GW5_RS0109205 or GW5_RS0131865 | -
r0708: 2-Amino-4-Hydroxy-6- (Erythro-1, 2, 3-Trihydroxypropyl) Dihydropteridine Triphosphate 7, 8-8, 9-Dihydrolase | 7,8-dihydroneopterin 3-triphosphate(4-) + H2O => 2,5-Diamino-6-(5-triphosphoryl-3,4-trihydroxy-2-oxopentyl)- amino-4-oxopyrimidine | cytoplasm | 3.5.4.16 | GW5_RS0119950 or GW5_RS0109205 or GW5_RS0131865 | -

Genes: GW5_RS0100120, WP_019725667.1, 1051005.3.3466.peg, 1051005.3.1909_22.peg, 1051005.3.721_21.peg, WP_003112133.1, GW5_RS0119195, WP_003104245.1, 1051005.3.6066.peg, GW5_RS0119945, WP_003084430.1, GW5_RS0101805, 1051005.3.366_12.peg, 1051005.3.3991_12.peg, 1051005.3.3618_11_19.peg, 1051005.3.658_7.peg, WP_019396004.1, GW5_RS0127750, WP_003111415.1, 1051005.3.2969.peg, 1051005.3.2976.peg, 1051005.3.5506.peg, GW5_RS0105390, WP_016851912.1, GW5_RS0118210, WP_003118040.1, GW5_RS0130260, WP_003084901.1, WP_003096786.1, GW5_RS0124850, WP_003101174.1, GW5_RS0131260, 1051005.3.5483.peg, 1051005.3.659.peg, GW5_RS0102215, GW5_RS0109840, GW5_RS0119950, GW5_RS0109205, GW5_RS0131865